# Nucleotide excision repair - Eubacterium siraeum 70/3
KEGG pathway esu03420
Organism: Eubacterium siraeum 70/3 (Prokaryotes > Bacteria > Clostridia > unclassified Oscillospiraceae)
Genes are placed on KEGG's reference pathway by orthology. The organism may not use every step.
Class: Genetic Information Processing > Replication and repair

Nucleotide excision repair (NER) is a mechanism to recognize and repair bulky DNA damage caused by compounds, environmental carcinogens, and exposure to UV-light. In humans hereditary defects in the NER pathway are linked to at least three diseases: xeroderma pigmentosum (XP), Cockayne syndrome (CS), and trichothiodystrophy (TTD). The repair of damaged DNA involves at least 30 polypeptides within two different sub-pathways of NER known as transcription-coupled repair (TCR-NER) and global genome repair (GGR-NER). TCR refers to the expedited repair of lesions located in the actively transcribed strand of genes by RNA polymerase II (RNAP II). In GGR-NER the first step of damage recognition involves XPC-hHR23B complex together with XPE complex (in prokaryotes, uvrAB complex). The following steps of GGR-NER and TCR-NER are similar.

[Genes]
  EUS_22490: transcription-repair coupling factor [K03723; EC 5.6.2.4]
  EUS_13690: Excinuclease ABC subunit A [K03701]
  EUS_13700: Excinuclease ABC subunit B [K03702]
  EUS_15790: Excinuclease ABC subunit C [K03703]
  EUS_01410: ATP-dependent DNA helicase PcrA [K03657; EC 5.6.2.4]
  EUS_17220: Superfamily I DNA and RNA helicases [K03657; EC 5.6.2.4]
  EUS_20670: Superfamily I DNA and RNA helicases [K03657; EC 5.6.2.4]
  EUS_22250: DNA polymerase I [K02335; EC 2.7.7.7]
  EUS_11250: DNA ligase, NAD-dependent [K01972; EC 6.5.1.2]

[Related pathways]
  RNA polymerase
